A KEGG organism pathway
Organism: Anolis sagrei ordinatus (Brown anole) (Eukaryotes > Animals > Reptiles > Squamata)
Genes are placed on KEGG's reference pathway by orthology. The organism may not use every step.

Reactions
* epsilon-Caprolactone => 6-Hydroxyhexanoic acid. epsilon-Caprolactone + H2O <=> 6-Hydroxyhexanoic acid (R03751, EC 3.1.1.17). Catalysed by gluconolactonase: RGN (132771621), 132771622.
* 6-Hydroxyhexanoic acid => Adipate semialdehyde. 6-Hydroxyhexanoic acid + NADP+ <=> Adipate semialdehyde + NADPH + H+ (R05231, EC 1.1.1.2). Catalysed by alcohol dehydrogenase (NADP+): AKR1A1 (132773841).
* 1-Hydroxymethylnaphthalene => 1-Naphthaldehyde. 1-Hydroxymethylnaphthalene + NAD+ <=> 1-Naphthaldehyde + NADH + H+ (R06917, EC 1.1.1.1). Catalysed by S-(hydroxymethyl)glutathione dehydrogenase / alcohol dehydrogenase: 132776989.
* (2-Naphthyl)methanol => 2-Naphthaldehyde. (2-Naphthyl)methanol + NAD+ <=> 2-Naphthaldehyde + NADH + H+ (R06927, EC 1.1.1.1). Catalysed by S-(hydroxymethyl)glutathione dehydrogenase / alcohol dehydrogenase: 132776989.

Name of this pathway: Degradation of aromatic compounds - Anolis sagrei ordinatus (Brown anole)
KEGG pathway asao01220
Class: Pathway map
